One subsystem of target_model_Cluster04_nrps (kaist-sbml/gem), a genome-scale metabolic model of an organism or community that the file does not name: 162 reactions and 346 genes (part 1 of 2).

1. 1,4-alpha-D-glucan transport via ABC system
   ATP [cytoplasm] + 1,4-alpha-D-glucan [extracellular] + H2O [cytoplasm] → H+ [cytoplasm] + 1,4-alpha-D-glucan [cytoplasm] + Phosphate [cytoplasm] + ADP [cytoplasm]
   Genes: SAP1_RS35110 and SAP1_RS30885 and SAP1_RS11825 and SAP1_RS32845 and SAP1_RS15735 and SAP1_RS25775 and SAP1_RS09535 and SAP1_RS30880 and SAP1_RS11300 and SAP1_RS32840 and SAP1_RS09540 and SAP1_RS30875 and SAP1_RS32530 and SAP1_RS26400 and SAP1_RS26625 and SAP1_RS27045 and SAP1_RS12740 and SAP1_RS16400 and SAP1_RS11505 and SAP1_RS18175 and SAP1_RS07480 and SAP1_RS07485 and SAP1_RS38120 and SAP1_RS16355 and SAP1_RS17250 and SAP1_RS13535 and SAP1_RS33010 and SAP1_RS08300 and SAP1_RS09125 and SAP1_RS16485 and SAP1_RS13675 and SAP1_RS34590 and SAP1_RS25125 and SAP1_RS09210 and SAP1_RS14445 and SAP1_RS38140 and SAP1_RS17815 and SAP1_RS30550 and SAP1_RS20530 and SAP1_RS11250 and SAP1_RS15560

2. 5-Dehydro-D-gluconate transport via proton symport, reversible
   5-Dehydro-D-gluconate [extracellular] + H+ [extracellular] ⇌ H+ [cytoplasm] + 5-Dehydro-D-gluconate [cytoplasm]
   Genes: SAP1_RS34145 or SAP1_RS17025

3. 5-Methylthio-D-ribose transport via proton symport
   H+ [cytoplasm] + 5-Methylthio-D-ribose [cytoplasm] → 5-Methylthio-D-ribose [extracellular] + H+ [extracellular]

4. D-arabinitol transport via ABC system
   D-Arabinitol [extracellular] + ATP [cytoplasm] + H2O [cytoplasm] → H+ [cytoplasm] + D-Arabinitol [cytoplasm] + Phosphate [cytoplasm] + ADP [cytoplasm]
   Genes: SAP1_RS32785 and SAP1_RS32780 and SAP1_RS25770 and SAP1_RS32775 and SAP1_RS15735 and SAP1_RS26400 and SAP1_RS26625 and SAP1_RS27045 and SAP1_RS12740 and SAP1_RS16400 and SAP1_RS11505 and SAP1_RS18175 and SAP1_RS07480 and SAP1_RS07485 and SAP1_RS38120 and SAP1_RS16355 and SAP1_RS17250 and SAP1_RS13535 and SAP1_RS33010 and SAP1_RS08300 and SAP1_RS09125 and SAP1_RS16485 and SAP1_RS13675 and SAP1_RS34590 and SAP1_RS25125 and SAP1_RS09210 and SAP1_RS14445 and SAP1_RS38140 and SAP1_RS17815 and SAP1_RS30550 and SAP1_RS20530 and SAP1_RS11250 and SAP1_RS15560

5. 4-aminobutyrate transport in via proton symport
   4-Aminobutanoate [extracellular] + H+ [extracellular] → H+ [cytoplasm] + 4-Aminobutanoate [cytoplasm]
   Genes: SAP1_RS28065 or SAP1_RS08905 or SAP1_RS26700 or SAP1_RS28010 or SAP1_RS07080

6. acetaldehyde reversible transport
   Acetaldehyde [extracellular] ⇌ Acetaldehyde [cytoplasm]
   Genes: none (spontaneous)

7. N-Acetyl-D-glucosamine transport via PEP:Pyr PTS
   Phosphoenolpyruvate [cytoplasm] + N-Acetyl-D-glucosamine [extracellular] → N-Acetyl-D-glucosamine 6-phosphate [cytoplasm] + Pyruvate [cytoplasm]
   Genes: SAP1_RS35915 and SAP1_RS26740 and SAP1_RS26735 and SAP1_RS26730 and SAP1_RS26735 and SAP1_RS26730 and SAP1_RS12660

8. pyruvate reversible transport via proton symport
   H+ [extracellular] + Pyruvate [extracellular] ⇌ Pyruvate [cytoplasm] + H+ [cytoplasm]

9. O-Acetyl-L-serine transport via facilitated transport
   O-Acetyl-L-serine [cytoplasm] ⇌ O-Acetyl-L-serine [extracellular]
   Genes: SAP1_RS27445

10. Na+/Acetate symport
   Acetate [extracellular] + Sodium [extracellular] → Sodium [cytoplasm] + Acetate [cytoplasm]
   Genes: SAP1_RS18425 or SAP1_RS07345 or SAP1_RS33270 or SAP1_RS36235 or SAP1_RS12750

11. actinorhodin transport via facilitated transport
   2 NAD+ [cytoplasm] + Actinorhodin [cytoplasm] → gamma-actinorhodin [extracellular] + 2 NADH [cytoplasm]
   Genes: SAP1_RS29220 and SAP1_RS30145 and SAP1_RS14255 and SAP1_RS32755 and SAP1_RS29965 and SAP1_RS20145 and SAP1_RS25395 and SAP1_RS11945 and SAP1_RS14685 and SAP1_RS12845 and SAP1_RS17085 and SAP1_RS19155 and SAP1_RS28375 and SAP1_RS07810 and SAP1_RS23450 and SAP1_RS07210 and SAP1_RS30325 and SAP1_RS09435 and SAP1_RS37025 and SAP1_RS03275 and SAP1_RS21760 and SAP1_RS15600 and SAP1_RS34920 and SAP1_RS24660 and SAP1_RS20500 and SAP1_RS19120 and SAP1_RS38565 and SAP1_RS09775 and SAP1_RS37750 and SAP1_RS28910 and SAP1_RS33715 and SAP1_RS29210 and SAP1_RS30710 and SAP1_RS00955 and SAP1_RS11280 and SAP1_RS28995 and SAP1_RS35450

12. adenine transport via proton symport (reversible)
   Adenine [extracellular] + H+ [extracellular] ⇌ H+ [cytoplasm] + Adenine [cytoplasm]
   Genes: SAP1_RS08035 or SAP1_RS10645 or SAP1_RS32930 or SAP1_RS10895 or SAP1_RS20195

13. adenosine transport in via proton symport, reversible
   Adenosine [extracellular] + H+ [extracellular] ⇌ Adenosine [cytoplasm] + H+ [cytoplasm]

14. 2-oxoglutarate reversible transport via symport
   H+ [extracellular] + 2-Oxoglutarate [extracellular] ⇌ H+ [cytoplasm] + 2-Oxoglutarate [cytoplasm]
   Genes: SAP1_RS07585 or SAP1_RS30185 or SAP1_RS09060 or SAP1_RS09420 or SAP1_RS26775 or SAP1_RS14175 or SAP1_RS32390

15. L-alanine transport via ABC system
   ATP [cytoplasm] + H2O [cytoplasm] + L-Alanine [extracellular] → H+ [cytoplasm] + L-Alanine [cytoplasm] + Phosphate [cytoplasm] + ADP [cytoplasm]
   Genes: (SAP1_RS31845 and SAP1_RS31840 and SAP1_RS31835 and SAP1_RS34290 and SAP1_RS31830 and SAP1_RS32110 and SAP1_RS06485 and SAP1_RS13675 and SAP1_RS17485 and SAP1_RS29500 and SAP1_RS31825 and SAP1_RS32105 and SAP1_RS06490) or (SAP1_RS32125 and SAP1_RS32120 and SAP1_RS32115 and SAP1_RS12990 and SAP1_RS34290 and SAP1_RS31830 and SAP1_RS32110 and SAP1_RS05375 and SAP1_RS32105 and SAP1_RS33010 and SAP1_RS06485 and SAP1_RS15560 and SAP1_RS29500 and SAP1_RS32110 and SAP1_RS31825 and SAP1_RS32105 and SAP1_RS06490) or (SAP1_RS27045 and SAP1_RS31830 and SAP1_RS32110 and SAP1_RS32105 and SAP1_RS33010 and SAP1_RS11810 and SAP1_RS06485 and SAP1_RS10380 and SAP1_RS31825 and SAP1_RS32105 and SAP1_RS06490 and SAP1_RS33660 and SCO7183 and SCO7184 and SCO7185)

16. L-alanine reversible transport via proton symport
   L-Alanine [extracellular] + H+ [extracellular] ⇌ H+ [cytoplasm] + L-Alanine [cytoplasm]
   Genes: SAP1_RS28065 or SAP1_RS08905 or SAP1_RS26700 or SAP1_RS28010 or SAP1_RS07080

17. D-alanyl-D-alanine (DalaDala) transport via ABC system
   D-Alanyl-D-alanine [extracellular] + H2O [cytoplasm] + ATP [cytoplasm] → H+ [cytoplasm] + Phosphate [cytoplasm] + ADP [cytoplasm] + D-Alanyl-D-alanine [cytoplasm]
   Genes: (SAP1_RS15875 and SAP1_RS16515 and SAP1_RS16085 and SAP1_RS15865 and SAP1_RS16365 and SAP1_RS16380 and SAP1_RS14465 and SAP1_RS16505 and SAP1_RS16090 and SAP1_RS14460 and SAP1_RS16385 and SAP1_RS16500 and SAP1_RS16080 and SAP1_RS16495 and SAP1_RS29030 and SAP1_RS16370 and SAP1_RS14455 and SAP1_RS16390 and SAP1_RS16400 and SAP1_RS29090 and SAP1_RS16075 and SAP1_RS29025 and SAP1_RS29020 and SAP1_RS16355 and SAP1_RS34955 and SAP1_RS14450 and SAP1_RS15860 and SAP1_RS16360 and SAP1_RS16485 and SAP1_RS16395 and SAP1_RS16490 and SAP1_RS14445 and SAP1_RS17815 and SAP1_RS15560) or (SAP1_RS16375 and SAP1_RS29080 and SAP1_RS16080 and SAP1_RS16495 and SAP1_RS29030 and SAP1_RS15870 and SAP1_RS16370 and SAP1_RS14455 and SAP1_RS16390 and SAP1_RS16085 and SAP1_RS16365 and SAP1_RS16380 and SAP1_RS14465 and SAP1_RS16505 and SAP1_RS16400 and SAP1_RS29090 and SAP1_RS16075 and SAP1_RS29025 and SAP1_RS29020 and SAP1_RS16355 and SAP1_RS14450 and SAP1_RS15860 and SAP1_RS16360 and SAP1_RS16485 and SAP1_RS16395 and SAP1_RS34590 and SAP1_RS16490 and SAP1_RS14445 and SAP1_RS17815 and SAP1_RS15560 and SAP1_RS26625 and SAP1_RS27045 and SAP1_RS16400 and SAP1_RS29090 and SAP1_RS16075 and SAP1_RS18175 and SAP1_RS29025 and SAP1_RS29020 and SAP1_RS16355 and SAP1_RS34955 and SAP1_RS13535 and SAP1_RS33010 and SAP1_RS37140 and SAP1_RS14450 and SAP1_RS15860 and SAP1_RS16360 and SAP1_RS16485 and SAP1_RS16395 and SAP1_RS34590 and SAP1_RS16490 and SAP1_RS09210 and SAP1_RS14445 and SAP1_RS38140 and SAP1_RS17815 and SAP1_RS20530 and SAP1_RS15560) or (SAP1_RS12990 and SAP1_RS16400 and SAP1_RS29090 and SAP1_RS16075 and SAP1_RS29025 and SAP1_RS29020 and SAP1_RS16355 and SAP1_RS34955 and SAP1_RS13535 and SAP1_RS33010 and SAP1_RS37140 and SAP1_RS14450 and SAP1_RS15860 and SAP1_RS16360 and SAP1_RS16485 and SAP1_RS13675 and SAP1_RS16395 and SAP1_RS34590 and SAP1_RS16490 and SAP1_RS09210 and SAP1_RS14445 and SAP1_RS38140 and SAP1_RS17815 and SAP1_RS15560 and SAP1_RS16400 and SAP1_RS16075 and SAP1_RS29025 and SAP1_RS29020 and SAP1_RS16355 and SAP1_RS14450 and SAP1_RS15860 and SAP1_RS16360 and SAP1_RS16485 and SAP1_RS16395 and SAP1_RS16490 and SAP1_RS14445 and SAP1_RS14465 and SCO5716)

18. L-alanine transport in via sodium symport
   L-Alanine [extracellular] + Sodium [extracellular] → L-Alanine [cytoplasm] + Sodium [cytoplasm]
   Genes: SCO7197

19. allantoin transport in via proton symport
   H+ [extracellular] + Allantoin [extracellular] ⇌ H+ [cytoplasm] + Allantoin [cytoplasm]
   Genes: SAP1_RS10300

20. L-arabinose transport via ABC system, EC 3.6.3.17
   ATP [cytoplasm] + H2O [cytoplasm] + L-Arabinose [extracellular] → H+ [cytoplasm] + L-Arabinose [cytoplasm] + ADP [cytoplasm] + Phosphate [cytoplasm]
   Genes: SAP1_RS34290 and SAP1_RS36835 and SAP1_RS05375 and SAP1_RS09675 and SAP1_RS27520 and SAP1_RS11810 and SAP1_RS29825 and SAP1_RS38175 and SAP1_RS37490 and SAP1_RS17485 and SAP1_RS10470 and SAP1_RS15560 and SAP1_RS29500 and SAP1_RS05365 and SAP1_RS05370 and SAP1_RS09670 and SAP1_RS27515 and SAP1_RS09665

21. L-asparagine reversible transport via proton symport
   H+ [extracellular] + L-Asparagine [extracellular] ⇌ L-Asparagine [cytoplasm] + H+ [cytoplasm]
   Genes: SAP1_RS28065 or SAP1_RS08905 or SAP1_RS26700 or SAP1_RS28010 or SAP1_RS07080

22. arsenite efflux via ATP hydrolysis
   ATP [cytoplasm] + H2O [cytoplasm] + arsenite [cytoplasm] → H+ [cytoplasm] + arsenite [extracellular] + Phosphate [cytoplasm] + ADP [cytoplasm]
   Genes: SAP1_RS38500 or SAP1_RS23770

23. L-aspartate transport via ABC system, EC 3.6.3.21
   ATP [cytoplasm] + L-Aspartate [extracellular] + H2O [cytoplasm] → H+ [cytoplasm] + L-Aspartate [cytoplasm] + Phosphate [cytoplasm] + ADP [cytoplasm]
   Genes: SAP1_RS10365 and SAP1_RS13005 and SAP1_RS10370 and SAP1_RS13000 and SAP1_RS12995 and SAP1_RS10375 and SAP1_RS26400 and SAP1_RS12990 and SAP1_RS26625 and SAP1_RS27045 and SAP1_RS12740 and SAP1_RS29090 and SAP1_RS34290 and SAP1_RS16075 and SAP1_RS11505 and SAP1_RS18175 and SAP1_RS33750 and SAP1_RS21080 and SAP1_RS32110 and SAP1_RS16780 and SAP1_RS38120 and SAP1_RS09675 and SAP1_RS34955 and SAP1_RS17250 and SAP1_RS13535 and SAP1_RS33010 and SAP1_RS01125 and SAP1_RS36490 and SAP1_RS37140 and SAP1_RS11810 and SAP1_RS16360 and SAP1_RS18825 and SAP1_RS18410 and SAP1_RS09125 and SAP1_RS16485 and SAP1_RS13675 and SAP1_RS16395 and SAP1_RS34590 and SAP1_RS25125 and SAP1_RS09210 and SAP1_RS38140 and SAP1_RS32520 and SAP1_RS10380 and SAP1_RS18285 and SAP1_RS17815 and SAP1_RS30550 and SAP1_RS15560 and SAP1_RS32405

24. L-aspartate transport in via proton symport
   L-Aspartate [extracellular] + H+ [extracellular] → H+ [cytoplasm] + L-Aspartate [cytoplasm]
   Genes: SAP1_RS14695

25. Aspartate transport via proton symport (2 H)
   L-Aspartate [extracellular] + 2 H+ [extracellular] → 2 H+ [cytoplasm] + L-Aspartate [cytoplasm]
   Genes: SAP1_RS14695

26. beta-alanine transport in via proton symport
   beta-Alanine [extracellular] + H+ [extracellular] → H+ [cytoplasm] + beta-Alanine [cytoplasm]
   Genes: SAP1_RS28065 or SAP1_RS08905 or SAP1_RS26700 or SAP1_RS28010 or SAP1_RS07080

27. (R)-3-Hydroxybutanoate transport via proton symport
   (R)-3-Hydroxybutanoate [extracellular] + H+ [extracellular] ⇌ H+ [cytoplasm] + (R)-3-Hydroxybutanoate [cytoplasm]

28. Biotin transport via proton symport
   Biotin [extracellular] + H+ [extracellular] → H+ [cytoplasm] + Biotin [cytoplasm]

29. Cobinamide transport via ABC system (uptake)
   Cobinamide [extracellular] + H2O [cytoplasm] + ATP [cytoplasm] → H+ [cytoplasm] + Cobinamide [cytoplasm] + Phosphate [cytoplasm] + ADP [cytoplasm]

30. Cob(1)alamin transport via ABC system, EC 3.6.3.33
   Cob(I)alamin [extracellular] + ATP [cytoplasm] + H2O [cytoplasm] → H+ [cytoplasm] + Cob(I)alamin [cytoplasm] + Phosphate [cytoplasm] + ADP [cytoplasm]

31. calcium-dependent antibiotics 2b transport via ABC system
   ATP [cytoplasm] + H2O [cytoplasm] + calcium-dependent antibiotics 2b [cytoplasm] → H+ [cytoplasm] + calcium-dependent antibiotics 2b [extracellular] + Phosphate [cytoplasm] + ADP [cytoplasm]
   Genes: (SCO3223 and SAP1_RS25195 and SAP1_RS14925 and SAP1_RS16305 and SAP1_RS27645 and SAP1_RS32610 and SAP1_RS24110 and SAP1_RS34570 and SAP1_RS05180 and SAP1_RS22055 and SAP1_RS12800 and SAP1_RS30695 and SAP1_RS22045 and SAP1_RS36430 and SAP1_RS14915 and SAP1_RS19980) or SAP1_RS37890 or SAP1_RS29380 or SAP1_RS29385 or SAP1_RS37185 or SAP1_RS20080 or SAP1_RS20980 or SAP1_RS08325 or SAP1_RS38580 or SAP1_RS38575 or SAP1_RS12390 or SAP1_RS12395 or SAP1_RS04840 or SAP1_RS14575 or SAP1_RS14570 or SAP1_RS08355 or SAP1_RS22095 or SAP1_RS29425 or SAP1_RS14585 or SAP1_RS27415

32. cellobiose transport via ABC system
   ATP [cytoplasm] + Cellobiose [extracellular] + H2O [cytoplasm] → H+ [cytoplasm] + Cellobiose [cytoplasm] + Phosphate [cytoplasm] + ADP [cytoplasm]
   Genes: (SAP1_RS09305 and SAP1_RS27190 and SAP1_RS09310 and SAP1_RS37415 and SAP1_RS27185 and SAP1_RS25770 and SAP1_RS37420 and SAP1_RS35110 and SAP1_RS09315 and SAP1_RS37460 and SAP1_RS11825 and SAP1_RS07135 and SAP1_RS27180 and SAP1_RS12385 and SAP1_RS27840 and SAP1_RS09145 and SAP1_RS26400 and SAP1_RS26625 and SAP1_RS27045 and SAP1_RS12740 and SAP1_RS16400 and SAP1_RS11505 and SAP1_RS18175 and SAP1_RS07480 and SAP1_RS07485 and SAP1_RS38120 and SAP1_RS16355 and SAP1_RS17250 and SAP1_RS13535 and SAP1_RS33010 and SAP1_RS08300 and SAP1_RS09125 and SAP1_RS16485 and SAP1_RS13675 and SAP1_RS34590 and SAP1_RS25125 and SAP1_RS09210 and SAP1_RS14445 and SAP1_RS38140 and SAP1_RS17815 and SAP1_RS30550 and SAP1_RS20530 and SAP1_RS11250 and SAP1_RS15560) or (SAP1_RS26400 and SAP1_RS26625 and SAP1_RS27045 and SAP1_RS12740 and SAP1_RS16400 and SAP1_RS11505 and SAP1_RS18175 and SAP1_RS07480 and SAP1_RS07485 and SAP1_RS38120 and SAP1_RS16355 and SAP1_RS17250 and SAP1_RS13535 and SAP1_RS33010 and SAP1_RS08300 and SAP1_RS09125 and SAP1_RS16485 and SAP1_RS13675 and SAP1_RS34590 and SAP1_RS25125 and SAP1_RS09210 and SAP1_RS14445 and SAP1_RS38140 and SAP1_RS17815 and SAP1_RS30550 and SAP1_RS20530 and SAP1_RS11250 and SAP1_RS15560 and SAP1_RS27190 and SAP1_RS07130 and SAP1_RS09310 and SAP1_RS37415 and SAP1_RS27185 and SAP1_RS25770 and SAP1_RS37420 and SAP1_RS05915 and SAP1_RS35110 and SAP1_RS09315 and SAP1_RS37460 and SAP1_RS11825 and SAP1_RS07135 and SAP1_RS27180 and SAP1_RS05665 and SAP1_RS12385 and SAP1_RS27840 and SAP1_RS09145)

33. choline transport via ABC system
   ATP [cytoplasm] + Choline [extracellular] + H2O [cytoplasm] → H+ [cytoplasm] + Choline [cytoplasm] + Phosphate [cytoplasm] + ADP [cytoplasm]
   Genes: (SAP1_RS26630 and SAP1_RS26400 and SAP1_RS12990 and SAP1_RS26625 and SAP1_RS27045 and SAP1_RS12740 and SAP1_RS16400 and SAP1_RS16075 and SAP1_RS11505 and SAP1_RS18175 and SAP1_RS30505 and SAP1_RS21080 and SAP1_RS16355 and SAP1_RS34955 and SAP1_RS17250 and SAP1_RS13535 and SAP1_RS07200 and SAP1_RS33010 and SAP1_RS15860 and SAP1_RS09125 and SAP1_RS13675 and SAP1_RS34590 and SAP1_RS25125 and SAP1_RS09210 and SAP1_RS38140 and SAP1_RS32520 and SAP1_RS10380 and SAP1_RS17815 and SAP1_RS30550 and SAP1_RS20530 and SAP1_RS11250 and SAP1_RS15560 and SAP1_RS26620 and SAP1_RS26615) or (SAP1_RS12990 and SAP1_RS26625 and SAP1_RS27045 and SAP1_RS12740 and SAP1_RS16400 and SAP1_RS16075 and SAP1_RS11505 and SAP1_RS18175 and SAP1_RS21080 and SAP1_RS16355 and SAP1_RS34955 and SAP1_RS13535 and SAP1_RS07200 and SAP1_RS33010 and SAP1_RS37140 and SAP1_RS15860 and SAP1_RS09125 and SAP1_RS16485 and SAP1_RS13675 and SAP1_RS34590 and SAP1_RS25125 and SAP1_RS33475 and SAP1_RS09210 and SAP1_RS38140 and SAP1_RS10380 and SAP1_RS17815 and SAP1_RS20530 and SAP1_RS11250 and SAP1_RS15560 and SAP1_RS32405 and SAP1_RS11500 and SAP1_RS38125 and SAP1_RS18180 and SAP1_RS38130 and SAP1_RS11495 and SAP1_RS18185 and SAP1_RS11470 and SAP1_RS18190)

34. choline transport via proton symport
   H+ [extracellular] + Choline [extracellular] → Choline [cytoplasm] + H+ [cytoplasm]
   Genes: SCO6739

35. chitobiose transport via ABC system
   ATP [cytoplasm] + N,N'-diacetylchitobiose [extracellular] + H2O [cytoplasm] → H+ [cytoplasm] + Phosphate [cytoplasm] + ADP [cytoplasm] + N,N'-diacetylchitobiose [cytoplasm]
   Genes: (SAP1_RS26400 and SAP1_RS26625 and SAP1_RS27045 and SAP1_RS12740 and SAP1_RS16400 and SAP1_RS11505 and SAP1_RS18175 and SAP1_RS07480 and SAP1_RS07485 and SAP1_RS38120 and SAP1_RS16355 and SAP1_RS17250 and SAP1_RS13535 and SAP1_RS33010 and SAP1_RS08300 and SAP1_RS09125 and SAP1_RS16485 and SAP1_RS13675 and SAP1_RS34590 and SAP1_RS25125 and SAP1_RS09210 and SAP1_RS14445 and SAP1_RS38140 and SAP1_RS17815 and SAP1_RS30550 and SAP1_RS20530 and SAP1_RS11250 and SAP1_RS15560 and SAP1_RS15745 and SAP1_RS37735 and SAP1_RS26540 and SAP1_RS15740 and SAP1_RS37420 and SAP1_RS35110 and SAP1_RS37460 and SAP1_RS11825 and SAP1_RS32845 and SAP1_RS15735 and SAP1_RS11295 and SAP1_RS26545 and SAP1_RS09535) or (SAP1_RS26400 and SAP1_RS26625 and SAP1_RS27045 and SAP1_RS12740 and SAP1_RS16400 and SAP1_RS11505 and SAP1_RS18175 and SAP1_RS07480 and SAP1_RS07485 and SAP1_RS38120 and SAP1_RS16355 and SAP1_RS17250 and SAP1_RS13535 and SAP1_RS33010 and SAP1_RS08300 and SAP1_RS09125 and SAP1_RS16485 and SAP1_RS13675 and SAP1_RS34590 and SAP1_RS25125 and SAP1_RS09210 and SAP1_RS14445 and SAP1_RS38140 and SAP1_RS17815 and SAP1_RS30550 and SAP1_RS20530 and SAP1_RS11250 and SAP1_RS15560 and SAP1_RS11835 and SAP1_RS11830 and SAP1_RS11300 and SAP1_RS37415 and SAP1_RS12380 and SAP1_RS25770 and SAP1_RS05915 and SAP1_RS35110 and SAP1_RS30885 and SAP1_RS09315 and SAP1_RS37460 and SAP1_RS11825 and SAP1_RS32845 and SAP1_RS15735 and SAP1_RS11295 and SAP1_RS26355 and SAP1_RS26545 and SAP1_RS32550 and SAP1_RS25775 and SAP1_RS09535 and SAP1_RS09145)

36. CO2 transporter via diffusion
   CO2 [extracellular] ⇌ CO2 [cytoplasm]
   Genes: none (spontaneous)

37. cytosine transport in via proton symport
   H+ [extracellular] + Cytosine [extracellular] → H+ [cytoplasm] + Cytosine [cytoplasm]
   Genes: SCO0572

38. cytosine transport in via proton symport, reversible
   H+ [extracellular] + Cytosine [extracellular] ⇌ Cytosine [cytoplasm] + H+ [cytoplasm]
   Genes: SAP1_RS04440

39. cytidine transport in via proton symport, reversible
   H+ [extracellular] + Cytidine [extracellular] ⇌ H+ [cytoplasm] + Cytidine [cytoplasm]

40. deoxyadenosine transport in via proton symport
   H+ [extracellular] + Deoxyadenosine [extracellular] → H+ [cytoplasm] + Deoxyadenosine [cytoplasm]

41. D-alanine transport in via proton symport
   H+ [extracellular] + D-Alanine [extracellular] → D-Alanine [cytoplasm] + H+ [cytoplasm]
   Genes: SAP1_RS28065 or SAP1_RS08905 or SAP1_RS26700 or SAP1_RS28010 or SAP1_RS07080

42. M-diaminopimelic acid ABC transport
   ATP [cytoplasm] + H2O [cytoplasm] + meso-2,6-Diaminoheptanedioate [extracellular] → H+ [cytoplasm] + meso-2,6-Diaminoheptanedioate [cytoplasm] + Phosphate [cytoplasm] + ADP [cytoplasm]

43. deoxycytidine transport in via proton symport
   H+ [extracellular] + Deoxycytidine [extracellular] → Deoxycytidine [cytoplasm] + H+ [cytoplasm]

44. 2-dehydro-3-deoxy-D-gluconate transport via proton symport, reversible
   2-Dehydro-3-deoxy-D-gluconate [extracellular] + H+ [extracellular] ⇌ H+ [cytoplasm] + 2-Dehydro-3-deoxy-D-gluconate [cytoplasm]

45. deoxyguanosine transport in via proton symport
   H+ [extracellular] + Deoxyguanosine [extracellular] → Deoxyguanosine [cytoplasm] + H+ [cytoplasm]

46. Dihydroxyacetone transport via facilitated diffusion
   Dihydroxyacetone [extracellular] ⇌ Dihydroxyacetone [cytoplasm]

47. deoxyinosine transport in via proton symport
   Deoxyinosine [extracellular] + H+ [extracellular] → H+ [cytoplasm] + Deoxyinosine [cytoplasm]

48. D-lactate transport via proton symport
   D-Lactate [extracellular] + H+ [extracellular] ⇌ D-Lactate [cytoplasm] + H+ [cytoplasm]
   Genes: SAP1_RS26100

49. deoxyribose transport via diffusion
   Deoxyribose [extracellular] ⇌ Deoxyribose [cytoplasm]

50. deoxyuridine transport in via proton symport
   H+ [extracellular] + Deoxyuridine [extracellular] → Deoxyuridine [cytoplasm] + H+ [cytoplasm]

51. epimelibiose transport in via symport
   H+ [extracellular] + Epimelibiose [extracellular] → Epimelibiose [cytoplasm] + H+ [cytoplasm]

52. ethanolamine transport in via proton symport
   Ethanolamine [extracellular] + H+ [extracellular] → Ethanolamine [cytoplasm] + H+ [cytoplasm]

53. ethanol reversible transport via diffusion
   Ethanol [extracellular] ⇌ Ethanol [cytoplasm]
   Genes: none (spontaneous)

54. formaldehyde transport via diffusion
   Formaldehyde [extracellular] ⇌ Formaldehyde [cytoplasm]
   Genes: none (spontaneous)

55. formate transport via diffusion
   Formate [cytoplasm] → Formate [extracellular]
   Genes: none (spontaneous)

56. D-fructose transport via PEP:Pyr PTS
   D-Fructose [extracellular] + Phosphoenolpyruvate [cytoplasm] → Pyruvate [cytoplasm] + D-Fructose 1-phosphate [cytoplasm]
   Genes: SAP1_RS35915 and SAP1_RS19105 and SAP1_RS12660

57. Fumarate transport via proton symport (2 H)
   2 H+ [extracellular] + Fumarate [extracellular] → Fumarate [cytoplasm] + 2 H+ [cytoplasm]
   Genes: SAP1_RS14695

58. D-galactonate transport via proton symport
   H+ [extracellular] + D-Galactonate [extracellular] → H+ [cytoplasm] + D-Galactonate [cytoplasm]
   Genes: SCO0313

59. 1-alpha-D-Galactosyl-myo-inositol transport in via symport
   H+ [extracellular] + 1-alpha-D-Galactosyl-myo-inositol [extracellular] → H+ [cytoplasm] + 1-alpha-D-Galactosyl-myo-inositol [cytoplasm]

60. galactose transport via sodium symport
   Sodium [extracellular] + D-Galactose [extracellular] → Sodium [cytoplasm] + D-Galactose [cytoplasm]
   Genes: SAP1_RS18545

61. galactosylglycerol transport in via symport
   H+ [extracellular] + Galactosylglycerol [extracellular] → Galactosylglycerol [cytoplasm] + H+ [cytoplasm]

62. D-gluconate transport via proton symport, reversible
   H+ [extracellular] + D-Gluconate [extracellular] ⇌ H+ [cytoplasm] + D-Gluconate [cytoplasm]
   Genes: SAP1_RS34145 or SAP1_RS17025

63. D-glucarate transport via proton symport, reversible
   D-Glucarate [extracellular] + H+ [extracellular] ⇌ D-Glucarate [cytoplasm] + H+ [cytoplasm]
   Genes: SCO2541

64. D-glucose transport in via proton symport
   H+ [extracellular] + D-Glucose [extracellular] → D-Glucose [cytoplasm] + H+ [cytoplasm]
   Genes: SAP1_RS13870

65. L-glutamine transport via ABC system, EC 3.6.3.21
   L-Glutamine [extracellular] + H2O [cytoplasm] + ATP [cytoplasm] → H+ [cytoplasm] + L-Glutamine [cytoplasm] + Phosphate [cytoplasm] + ADP [cytoplasm]
   Genes: SAP1_RS26400 and SAP1_RS12990 and SAP1_RS26625 and SAP1_RS27045 and SAP1_RS16400 and SAP1_RS11505 and SAP1_RS27875 and SAP1_RS18175 and SAP1_RS30505 and SAP1_RS33750 and SAP1_RS07480 and SAP1_RS38120 and SAP1_RS29020 and SAP1_RS34955 and SAP1_RS17250 and SAP1_RS13535 and SAP1_RS33010 and SAP1_RS36490 and SAP1_RS37140 and SAP1_RS14450 and SAP1_RS15860 and SAP1_RS18825 and SAP1_RS18410 and SAP1_RS09125 and SAP1_RS16485 and SAP1_RS13675 and SAP1_RS34590 and SAP1_RS09210 and SAP1_RS14445 and SAP1_RS38140 and SAP1_RS32520 and SAP1_RS10380 and SAP1_RS18285 and SAP1_RS17815 and SAP1_RS30550 and SAP1_RS20530 and SAP1_RS15560 and SAP1_RS32405 and SAP1_RS33740 and SAP1_RS15555 and SAP1_RS37135 and SAP1_RS15550

66. L-glutamate transport via ABC system, EC 3.6.3.21
   ATP [cytoplasm] + H2O [cytoplasm] + L-Glutamate [extracellular] → H+ [cytoplasm] + L-Glutamate [cytoplasm] + ADP [cytoplasm] + Phosphate [cytoplasm]
   Genes: SAP1_RS10365 and SAP1_RS13005 and SAP1_RS10370 and SAP1_RS13000 and SAP1_RS12995 and SAP1_RS10375 and SAP1_RS26400 and SAP1_RS12990 and SAP1_RS26625 and SAP1_RS27045 and SAP1_RS12740 and SAP1_RS29090 and SAP1_RS34290 and SAP1_RS16075 and SAP1_RS11505 and SAP1_RS18175 and SAP1_RS33750 and SAP1_RS21080 and SAP1_RS32110 and SAP1_RS16780 and SAP1_RS38120 and SAP1_RS09675 and SAP1_RS34955 and SAP1_RS17250 and SAP1_RS13535 and SAP1_RS33010 and SAP1_RS01125 and SAP1_RS36490 and SAP1_RS37140 and SAP1_RS11810 and SAP1_RS16360 and SAP1_RS18825 and SAP1_RS18410 and SAP1_RS09125 and SAP1_RS16485 and SAP1_RS13675 and SAP1_RS16395 and SAP1_RS34590 and SAP1_RS25125 and SAP1_RS09210 and SAP1_RS38140 and SAP1_RS32520 and SAP1_RS10380 and SAP1_RS18285 and SAP1_RS17815 and SAP1_RS30550 and SAP1_RS15560 and SAP1_RS32405

67. L-glutamate transport via proton symport, reversible
   H+ [extracellular] + L-Glutamate [extracellular] ⇌ L-Glutamate [cytoplasm] + H+ [cytoplasm]
   Genes: SAP1_RS14695

68. Glyceraldehyde facilitated diffusion
   D-Glyceraldehyde [extracellular] ⇌ D-Glyceraldehyde [cytoplasm]
   Genes: SAP1_RS35865 or SAP1_RS34335

69. Glycine betaine transport via ABC system
   ATP [cytoplasm] + Glycine betaine [extracellular] + H2O [cytoplasm] → H+ [cytoplasm] + Glycine betaine [cytoplasm] + Phosphate [cytoplasm] + ADP [cytoplasm]
   Genes: (SAP1_RS26630 and SAP1_RS26400 and SAP1_RS12990 and SAP1_RS26625 and SAP1_RS27045 and SAP1_RS12740 and SAP1_RS16400 and SAP1_RS16075 and SAP1_RS11505 and SAP1_RS18175 and SAP1_RS30505 and SAP1_RS21080 and SAP1_RS16355 and SAP1_RS34955 and SAP1_RS17250 and SAP1_RS13535 and SAP1_RS07200 and SAP1_RS33010 and SAP1_RS15860 and SAP1_RS09125 and SAP1_RS13675 and SAP1_RS34590 and SAP1_RS25125 and SAP1_RS09210 and SAP1_RS38140 and SAP1_RS32520 and SAP1_RS10380 and SAP1_RS17815 and SAP1_RS30550 and SAP1_RS20530 and SAP1_RS11250 and SAP1_RS15560 and SAP1_RS26620 and SAP1_RS26615) or (SAP1_RS12990 and SAP1_RS26625 and SAP1_RS27045 and SAP1_RS12740 and SAP1_RS16400 and SAP1_RS16075 and SAP1_RS11505 and SAP1_RS18175 and SAP1_RS21080 and SAP1_RS16355 and SAP1_RS34955 and SAP1_RS13535 and SAP1_RS07200 and SAP1_RS33010 and SAP1_RS37140 and SAP1_RS15860 and SAP1_RS09125 and SAP1_RS16485 and SAP1_RS13675 and SAP1_RS34590 and SAP1_RS25125 and SAP1_RS33475 and SAP1_RS09210 and SAP1_RS38140 and SAP1_RS10380 and SAP1_RS17815 and SAP1_RS20530 and SAP1_RS11250 and SAP1_RS15560 and SAP1_RS32405 and SAP1_RS11500 and SAP1_RS38125 and SAP1_RS18180 and SAP1_RS38130 and SAP1_RS11495 and SAP1_RS18185 and SAP1_RS11470 and SAP1_RS18190)

70. Glycine betaine transport via proton symport
   Glycine betaine [extracellular] + H+ [extracellular] → H+ [cytoplasm] + Glycine betaine [cytoplasm]
   Genes: SAP1_RS07585 or SAP1_RS30185 or SAP1_RS09060 or SAP1_RS09420 or SAP1_RS26775 or SAP1_RS14175 or SAP1_RS32390 or SAP1_RS07585 or SAP1_RS30185 or SAP1_RS09060 or SAP1_RS09420 or SAP1_RS26775 or SAP1_RS14175 or SAP1_RS32390

71. D-glycerate transport via proton symport, reversible
   (R)-Glycerate [extracellular] + H+ [extracellular] ⇌ H+ [cytoplasm] + (R)-Glycerate [cytoplasm]
   Genes: SCO2541

72. glycolate transport via proton symport (irreversible)
   H+ [extracellular] + Glycolate [extracellular] → H+ [cytoplasm] + Glycolate [cytoplasm]
   Genes: SAP1_RS26100

73. glycolate transport via sodium symport
   Glycolate [extracellular] + Sodium [extracellular] → Glycolate [cytoplasm] + Sodium [cytoplasm]
   Genes: SAP1_RS18425 or SAP1_RS07345 or SAP1_RS33270 or SAP1_RS36235 or SAP1_RS12750

74. glycerol transport via channel
   Glycerol [cytoplasm] ⇌ Glycerol [extracellular]
   Genes: SAP1_RS35865 or SAP1_RS34335

75. glycine reversible transport via proton symport
   H+ [extracellular] + Glycine [extracellular] ⇌ Glycine [cytoplasm] + H+ [cytoplasm]
   Genes: SAP1_RS28065 or SAP1_RS08905 or SAP1_RS26700 or SAP1_RS28010 or SAP1_RS07080

76. glycine transport in via sodium symport
   Sodium [extracellular] + Glycine [extracellular] → Glycine [cytoplasm] + Sodium [cytoplasm]
   Genes: SCO7197

77. guanosine transport in via proton symport
   H+ [extracellular] + Guanosine [extracellular] → H+ [cytoplasm] + Guanosine [cytoplasm]

78. Guanine transport via diffusion
   Guanine [extracellular] ⇌ Guanine [cytoplasm]

79. guanine transport in via proton symport
   H+ [extracellular] + Guanine [extracellular] → Guanine [cytoplasm] + H+ [cytoplasm]
   Genes: SAP1_RS08035 or SAP1_RS10645

80. hydrogen peroxide transport via diffusion
   Hydrogen peroxide [extracellular] ⇌ Hydrogen peroxide [cytoplasm]
   Genes: none (spontaneous)

81. H2O transport via diffusion
   H2O [extracellular] ⇌ H2O [cytoplasm]
   Genes: none (spontaneous)

82. h2s transport
   Hydrogen sulfide [extracellular] ⇌ Hydrogen sulfide [cytoplasm]
   Genes: none (spontaneous)

83. L-histidine reversible transport via proton symport
   H+ [extracellular] + L-Histidine [extracellular] ⇌ H+ [cytoplasm] + L-Histidine [cytoplasm]
   Genes: SAP1_RS28065 or SAP1_RS08905 or SAP1_RS26700 or SAP1_RS28010 or SAP1_RS07080

84. L-homoserineserine efflux via proton symport
   H+ [extracellular] + L-Homoserine [cytoplasm] → H+ [cytoplasm] + L-Homoserine [extracellular]
   Genes: SAP1_RS20075

85. L-idonate transport via proton symport, reversible, EC 3.6.3
   L-Idonate [extracellular] + H+ [extracellular] ⇌ H+ [cytoplasm] + L-Idonate [cytoplasm]
   Genes: SAP1_RS34145 or SAP1_RS17025

86. L-isoleucine transport via ABC system
   ATP [cytoplasm] + H2O [cytoplasm] + L-Isoleucine [extracellular] → H+ [cytoplasm] + ADP [cytoplasm] + Phosphate [cytoplasm] + L-Isoleucine [cytoplasm]
   Genes: (SAP1_RS31845 and SAP1_RS31840 and SAP1_RS31835 and SAP1_RS34290 and SAP1_RS31830 and SAP1_RS32110 and SAP1_RS06485 and SAP1_RS13675 and SAP1_RS17485 and SAP1_RS29500 and SAP1_RS31825 and SAP1_RS32105 and SAP1_RS06490) or (SAP1_RS32125 and SAP1_RS32120 and SAP1_RS32115 and SAP1_RS12990 and SAP1_RS34290 and SAP1_RS31830 and SAP1_RS32110 and SAP1_RS05375 and SAP1_RS32105 and SAP1_RS33010 and SAP1_RS06485 and SAP1_RS15560 and SAP1_RS29500 and SAP1_RS32110 and SAP1_RS31825 and SAP1_RS32105 and SAP1_RS06490) or (SAP1_RS27045 and SAP1_RS31830 and SAP1_RS32110 and SAP1_RS32105 and SAP1_RS33010 and SAP1_RS11810 and SAP1_RS06485 and SAP1_RS10380 and SAP1_RS31825 and SAP1_RS32105 and SAP1_RS06490 and SAP1_RS33660 and SCO7183 and SCO7184 and SCO7185)

87. Indole transport via proton symport, reversible
   H+ [extracellular] + Indole [extracellular] ⇌ Indole [cytoplasm] + H+ [cytoplasm]

88. Na+/myo-inositol symporter
   myo-Inositol [extracellular] + Sodium [extracellular] → Sodium [cytoplasm] + myo-Inositol [cytoplasm]
   Genes: SAP1_RS18545

89. inosine transport in via proton symport, reversible
   Inosine [extracellular] + H+ [extracellular] ⇌ H+ [cytoplasm] + Inosine [cytoplasm]

Subsystem: Transport, Membrane